One subsystem of Escherichia_31 (cgj-tang/MAMBO_MCMC_run), a genome-scale metabolic model of Escherichia coli 042: 11 reactions and 14 genes.
The model file names no subsystems; reactions are grouped by the subsystem or pathway that their identifiers have in BiGG, VMH, KEGG or MetaCyc, so a group may be only a fragment of its pathway.

1. Serine-phosphoethanolamine ethanolaminephosphohydrolase, EC 3.1.4.13
   H2O + Serine phosphoethanolamine <-> L-Serine + H+ + Phosphoethanolamine  (cytosol_0)
   Genes: fig|216592.3.peg.3453

2. CTP:ethanolamine-phosphate cytidylyltransferase, EC 2.7.7.14
   CTP + Phosphoethanolamine <-> PPi + CDPethanolamine  (cytosol_0)
   Genes: fig|216592.3.peg.703

3. sn-Glycero-3-phosphocholine glycerophosphohydrolase, EC 3.1.4.2, 3.1.4.46
   H2O + Glycerophosphocholine -> H+ + Glycerol-3-phosphate + Choline  (cytosol_0)
   Genes: (fig|216592.3.peg.3854) or (fig|216592.3.peg.2594)

4. sn-Glycerol-3-phosphate:NADP+ 2-oxidoreductase, EC 1.1.1.94
   NADP + Glycerol-3-phosphate <-> NADPH + H+ + Glycerone-phosphate  (cytosol_0)
   Genes: (fig|216592.3.peg.4069) or (fig|216592.3.peg.4069)

5. sn-Glycerol-3-phosphate:NAD+ 2-oxidoreductase, EC 1.1.1.8, 1.1.1.94
   NAD + Glycerol-3-phosphate <-> NADH + H+ + Glycerone-phosphate  (cytosol_0)
   Genes: (fig|216592.3.peg.4069) or (fig|216592.3.peg.4069)

6. Acyl-CoA:glycerone-phosphate O-acyltransferase, EC 2.3.1.42
   Glycerone-phosphate + Acyl-CoA <-> CoA + Acylglycerone phosphate  (cytosol_0)
   Genes: fig|216592.3.peg.4541

7. sn-Glycerol-3-phosphate:(acceptor) 2-oxidoreductase, EC 1.1.5.3, 1.1.99.5
   FAD + H+ + Glycerol-3-phosphate <-> Glycerone-phosphate + FADH2  (cytosol_0)
   Genes: (fig|216592.3.peg.2597) or (fig|216592.3.peg.3831) or (fig|216592.3.peg.2596)

8. CTP:sn-glycerol-3-phosphate cytidylyltransferase, EC 2.7.7.39
   CTP + Glycerol-3-phosphate <-> PPi + CDPglycerol  (cytosol_0)
   Genes: fig|216592.3.peg.273

9. Phosphatidylcholine:sterol O-acyltransferase, EC 2.3.1.43
   Sterol + Lecithin <-> 2-Lysolecithin + Steryl ester  (cytosol_0)
   Genes: fig|216592.3.peg.886

10. sn-Glycero-3-phosphoethanolamine glycerophosphohydrolase, EC 3.1.4.2, 3.1.4.46
   H2O + Glycerophosphoethanolamine -> H+ + Glycerol-3-phosphate + Aminoethanol  (cytosol_0)
   Genes: (fig|216592.3.peg.3854) or (fig|216592.3.peg.2594)

11. ethanolamine ammonia lyase acetaldehyde forming, EC 4.3.1.7
   Aminoethanol -> NH3 + Acetaldehyde  (cytosol_0)
   Genes: (fig|216592.3.peg.2771) or (fig|216592.3.peg.2770) or (fig|216592.3.peg.1248)

Genes: fig|216592.3.peg.2771, fig|216592.3.peg.2770, fig|216592.3.peg.1248, fig|216592.3.peg.4069, fig|216592.3.peg.3453, fig|216592.3.peg.3854, fig|216592.3.peg.2594, fig|216592.3.peg.886, fig|216592.3.peg.703, fig|216592.3.peg.4541, fig|216592.3.peg.2597, fig|216592.3.peg.3831, fig|216592.3.peg.2596, fig|216592.3.peg.273

Subsystem: Glycerophospholipid metabolism